One subsystem of AGORA2 Escherichia coli 99 1775, a genome-scale metabolic model of Escherichia coli 99 1775, version 2.01: 15 reactions and 19 genes.

reaction | equation | compartment | EC | gene rule | PMID
3,4-Dihydroxy-2-butanone-4-phosphate synthase | D-ribulose 5-phosphate(2-) => 3,4-dihydroxy-2-butanone 4-phosphate + Formate + H+ | cytosol | 4.1.99.12 | 1005438.3.3487_6.peg | -
riboflavin synthase | 4-(1-D-Ribitylamino)-5-aminouracil + 3,4-dihydroxy-2-butanone 4-phosphate => 6,7-Dimethyl-8-(1-D-ribityl)lumazine + 2 H2O + phosphate | cytosol | 2.5.1.9 | 1005438.3.507_8.peg | -
riboflavin synthase | 2 6,7-Dimethyl-8-(1-D-ribityl)lumazine => 4-(1-D-Ribitylamino)-5-aminouracil + Riboflavin | cytosol | 2.5.1.9 | 1005438.3.2015_10.peg | -
Riboflavin Kinase | ATP + Riboflavin => ADP + FMN + H+ | cytosol | 2.7.1.26 | 1005438.3.9_17_19.peg | -
Acid Phosphatase (FMN) | FMN + H2O => phosphate + Riboflavin | cytosol | 3.1.3.2 | WP_000114286.1 or WP_000985542.1 | -
FMN Adenylyltransferase | ATP + FMN + H+ => FAD + Diphosphate | cytosol | 2.7.7.2 | 1005438.3.9_17_19.peg | -
FMN reductase | FMN + H+ + NADH => Reduced FMN + NAD+ | cytosol | 1.5.1.29 | WP_001028088.1 or BB93_RS18750 | -
diaminohydroxyphosphoribosylaminopryrimidine deaminase (25drapp) | 2,5-Diamino-6-(ribosylamino)-4-(3H)-pyrimidinone 5-phosphate + H2O + H+ => 5-Amino-6-(5-phosphoribosylamino)uracil + Ammonium | cytosol | 3.5.4.26 | 1005438.3.506_2_5.peg | -
5-amino-6-(5-phosphoribosylamino)uracil reductase | 5-Amino-6-(5-phosphoribosylamino)uracil + H+ + NADPH => 5-Amino-6-(5-phosphoribitylamino)uracil + NADP+ | cytosol | 1.1.1.193 | 1005438.3.506_2_5.peg | -
pyrimidine phosphatase | 5-Amino-6-(5-phosphoribitylamino)uracil + H2O => 4-(1-D-Ribitylamino)-5-aminouracil + phosphate | cytosol | 3.1.3.- | - | -
Ferroxidase | 4 Fe2+ + 4 H+ + O2 => 4 Fe3+ + 2 H2O | cytosol | 1.16.3.1 | BB93_RS19400 | -
GTP cyclohydrolase II | GTP + 3 H2O => 2,5-Diamino-6-hydroxy-4-(5-phosphoribosylamino)-pyrimidine + Formate + 2 H+ + Diphosphate | cytosol | 3.5.4.25 | 1005438.3.1648.peg | -
diaminohydroxyphosphoribosylaminopyrimidine deaminase | 2,5-Diamino-6-hydroxy-4-(5-phosphoribosylamino)-pyrimidine + H2O + H+ => 5-Amino-6-(5-phosphoribosylamino)uracil + Ammonium | cytosol | 3.5.4.26 | (BB93_RS21270 and BB93_RS21270) or (WP_000012247.1 or BB93_RS08530) | -
GTP diphosphokinase | ATP + GTP => AMP + Guanosine 3-diphosphate 5-triphosphate + H+ | cytosol | 2.7.6.5 | BB93_RS09055 or BB93_RS04925 or WP_000226815.1 | -
5-Nucleotidase (dTMP) | H2O + NMN => phosphate + N-Ribosylnicotinamide | cytosol | 3.1.3.35, 3.1.3.5, 3.1.3.89 | BB93_RS00665 or BB93_RS02795 | -

Genes: WP_000114286.1, WP_000985542.1, 1005438.3.506_2_5.peg, 1005438.3.3487_6.peg, BB93_RS21270, WP_000012247.1, BB93_RS08530, BB93_RS19400, 1005438.3.9_17_19.peg, WP_001028088.1, BB93_RS18750, 1005438.3.1648.peg, BB93_RS09055, BB93_RS04925, WP_000226815.1, BB93_RS00665, BB93_RS02795, 1005438.3.507_8.peg, 1005438.3.2015_10.peg

Subsystem: Vitamin B2 metabolism